De Novo Triacylglycerol Biosynthesis TG(i-20:0/a-25:0/i-22:0) (PW149487)

Organism: Mus musculus
Category: Metabolic
Propagated by homology from PW041261

Summary
A triglyceride (TG, triacylglycerol, TAG, or triacylglyceride) is an ester derived from glycerol and three fatty acids. Triglycerides are the main constituents of body fat in humans and other animals, as well as vegetable fat. They are also present in the blood to enable the bidirectional transference of adipose fat and blood glucose from the liver, and are a major component of human skin oils. (Wikipedia) De novo biosynthesis of triglycerides is also known as the phosphatidic acid pathway, and it is mainly associated with the liver and adipose tissue. All membrane-localized enzymes are coloured dark green in the image. First, dihydroxyacetone phosphate (or glycerone phosphate) from glycolysis is used by the cytosolic enzyme glycerol-3-phosphate dehydrogenase [NAD(+)] to synthesize sn-glycerol 3-phosphate. Second, the mitochondrial outer membrane enzyme glycerol-3-phosphate acyltransferase esterifies an acyl-group to the sn-1 position of sn-glycerol 3-phosphate to form 1-acyl-sn-glycerol 3-phosphate (lysophosphatidic acid or LPA). The next three steps are localized to the endoplasmic reticulum membrane. The enzyme 1-acyl-sn-glycerol-3-phosphate acyltransferase converts LPA into phosphatidic acid (1,2-diacyl-sn-glycerol 3-phosphate) by esterifying an acyl-group to the sn-2 position of the glycerol backbone. Next, magnesium-dependent phosphatidate phosphatase catalyzes the conversion of phosphatidic acid into diacylglycerol. Last, the enzyme diacylglycerol O-acyltransferase synthesizes triacylglycerol from diacylglycerol and a fatty acyl-CoA.

Proteins
Glycerol-3-phosphate dehydrogenase [NAD(+)], cytoplasmic (Gpd1, P13707)

Metabolites
Anteisopentacosanoyl-CoA; Coenzyme A; DG(i-20:0/a-25:0/0:0); Dihydroxyacetone phosphate; Glycerol 3-phosphate; Hydrogen Ion; Isodocosanoyl-CoA; Isoeicosanoyl-CoA; LysoPA(i-20:0/0:0); NAD; NADH; PA(i-20:0/a-25:0); Phosphate; TG(i-20:0/a-25:0/i-22:0); Water

Reactions among these elements
1. Dihydroxyacetone phosphate + NADH => Glycerol 3-phosphate + NAD; catalyst: Glycerol-3-phosphate dehydrogenase [NAD(+)], cytoplasmic (Gpd1)
2. Isoeicosanoyl-CoA + Glycerol 3-phosphate => Coenzyme A + LysoPA(i-20:0/0:0); catalyst: Glycerol-3-phosphate acyltransferase (Gpam)
3. LysoPA(i-20:0/0:0) + Anteisopentacosanoyl-CoA => Coenzyme A + PA(i-20:0/a-25:0); catalyst: 1-Acyl-sn-glycerol-3-phosphate acyltransferase
4. PA(i-20:0/a-25:0) + Water => DG(i-20:0/a-25:0/0:0) + Phosphate; catalyst: Phosphatidate phosphatase
5. DG(i-20:0/a-25:0/0:0) + Isodocosanoyl-CoA => TG(i-20:0/a-25:0/i-22:0) + Coenzyme A; catalyst: Diacylglycerol O-acyltransferase